Pathway: Methane metabolism - Salmonella enterica subsp. enterica serovar Typhi P-stx-12
KEGG pathway sex00680
Organism: Salmonella enterica subsp. enterica serovar Typhi P-stx-12 (Prokaryotes > Bacteria > Enterobacteria > Salmonella)
Genes are placed on KEGG's reference pathway by orthology. The organism may not use every step.
Only part of this genome's gene assignments is listed here.
Class: Metabolism > Energy metabolism

## Serine biosynthesis, glycerate-3P => serine (module M00020, complete in this genome)
1) 3-Phospho-D-glycerate => 3-Phosphonooxypyruvate. 3-Phospho-D-glycerate + NAD+ <=> 3-Phosphonooxypyruvate + NADH + H+ (R01513, EC 1.1.1.95). Catalysed by D-3-phosphoglycerate dehydrogenase / 2-oxoglutarate reductase: STBHUCCB_31420.
2) 3-Phosphonooxypyruvate => O-Phospho-L-serine. O-Phospho-L-serine + 2-Oxoglutarate <=> 3-Phosphonooxypyruvate + L-Glutamate (R04173, EC 2.6.1.52). Catalysed by phosphoserine aminotransferase: STBHUCCB_20740.
3) O-Phospho-L-serine => L-Serine. O-Phospho-L-serine + H2O <=> L-Serine + Orthophosphate (R00582, EC 3.1.3.3). Catalysed by phosphoserine phosphatase: STBHUCCB_48730.

## Formaldehyde assimilation, xylulose monophosphate pathway (module M00344, partly present)
1) Formaldehyde => Glycerone. Reaction R01440.
2) Glycerone => Glycerone phosphate. Reaction R01011.
3) Glycerone phosphate <=> D-Fructose 1,6-bisphosphate. D-Fructose 1,6-bisphosphate <=> Glycerone phosphate + D-Glyceraldehyde 3-phosphate (R01068, EC 4.1.2.13). Catalysed by fructose-bisphosphate aldolase, class II: STBHUCCB_31510; fructose-bisphosphate aldolase, class I: STBHUCCB_7630.
4) D-Fructose 1,6-bisphosphate => D-Fructose 6-phosphate. D-Fructose 1,6-bisphosphate + H2O <=> D-Fructose 6-phosphate + Orthophosphate (R00762, EC 3.1.3.11). Catalysed by fructose-1,6-bisphosphatase II: STBHUCCB_37150; fructose-1,6-bisphosphatase I: STBHUCCB_47210.

## Further reactions
- Glycine => L-Serine. 5,10-Methylenetetrahydrofolate + Glycine + H2O <=> Tetrahydrofolate + L-Serine (R00945, EC 2.1.2.1). Catalysed by glycine hydroxymethyltransferase: STBHUCCB_3240, STBHUCCB_36910.
- 2-Phospho-D-glycerate <=> Phosphoenolpyruvate. 2-Phospho-D-glycerate <=> Phosphoenolpyruvate + H2O (R00658, EC 4.2.1.11). Catalysed by enolase 1/2/3: STBHUCCB_30060.
- Phosphoenolpyruvate => Oxaloacetate. Orthophosphate + Oxaloacetate <=> H2O + Phosphoenolpyruvate + CO2 (R00345, EC 4.1.1.31). Catalysed by phosphoenolpyruvate carboxylase: STBHUCCB_36820.
- Oxaloacetate => (S)-Malate. (S)-Malate + NAD+ <=> Oxaloacetate + NADH + H+ (R00342, EC 1.1.1.37). Catalysed by malate dehydrogenase: STBHUCCB_34620.
- Acetate <=> Acetyl phosphate. ATP + Acetate <=> ADP + Acetyl phosphate (R00315, EC 2.7.2.1). Catalysed by acetate kinase: STBHUCCB_5660.
- Acetyl phosphate <=> Acetyl-CoA. Acetyl-CoA + Orthophosphate <=> CoA + Acetyl phosphate (R00230, EC 2.3.1.8). Catalysed by phosphate acetyltransferase: STBHUCCB_5650.
- Acetate <=> Acetyl-CoA. ATP + Acetate + CoA <=> AMP + Diphosphate + Acetyl-CoA (R00235, EC 6.2.1.1). Catalysed by acetyl-CoA synthetase: STBHUCCB_44230.
- (2R)-3-Sulfolactate => 3-Sulfopyruvate. (2R)-3-Sulfolactate + NAD+ <=> 3-Sulfopyruvate + NADH + H+ (R07136, EC 1.1.1.37). Catalysed by malate dehydrogenase: STBHUCCB_34620.
- D-Fructose 6-phosphate => D-Fructose 1,6-bisphosphate. ATP + D-Fructose 6-phosphate <=> ADP + D-Fructose 1,6-bisphosphate (R00756, EC 2.7.1.11). Catalysed by 6-phosphofructokinase 1: STBHUCCB_37400; 6-phosphofructokinase 2: STBHUCCB_12950.
- L-Serine => 5,10-Methylenetetrahydromethanopterin. L-Serine + 5,6,7,8-Tetrahydromethanopterin <=> 5,10-Methylenetetrahydromethanopterin + Glycine + H2O (R09099, EC 2.1.2.1). Catalysed by glycine hydroxymethyltransferase: STBHUCCB_3240, STBHUCCB_36910.
- 2-Phospho-D-glycerate <=> 3-Phospho-D-glycerate (R01518, EC 5.4.2.11, 5.4.2.12). Catalysed by 2,3-bisphosphoglycerate-dependent phosphoglycerate mutase: STBHUCCB_22410; 2,3-bisphosphoglycerate-independent phosphoglycerate mutase: STBHUCCB_40260; 2,3-bisphosphoglycerate-dependent phosphoglycerate mutase: STBHUCCB_48800.
- Pyruvate => Phosphoenolpyruvate. ATP + Pyruvate + H2O <=> AMP + Phosphoenolpyruvate + Orthophosphate (R00199, EC 2.7.9.2). Catalysed by pyruvate, water dikinase: STBHUCCB_13200.
- S-Formylglutathione => Formate. S-Formylglutathione + H2O <=> Formate + Glutathione (R00527, EC 3.1.2.12). Catalysed by S-formylglutathione hydrolase: STBHUCCB_7070.
- Trimethylamine N-oxide => Trimethylamine. Trimethylamine + 2 Ferricytochrome c + H2O <=> Trimethylamine N-oxide + 2 Ferrocytochrome c + 2 H+ (R02560, EC 1.7.2.3). Catalysed by trimethylamine-N-oxide reductase (cytochrome c): STBHUCCB_38920.

## Other genes on the map
- STBHUCCB_38910: Cytochrome c-type protein torC [K03532]
- STBHUCCB_38930: hypothetical protein [K03533]

## Modules complete in this genome
- Serine biosynthesis, glycerate-3P => serine (M00020)
